AGORA 1.03 Bacteroides dorei DSM 17855: Glutamate metabolism
Organism: Bacteroides dorei DSM 17855
10 reactions and 12 genes.

reaction | equation | compartment | EC | gene rule | PMID
glutamate racemase | D-Glutamate <=> L-glutamate(1-) | cytosol | 5.1.1.3 | 483217.6.peg.4313 | -
Glutamine Synthetase | ATP + L-glutamate(1-) + Ammonium => ADP + L-glutamine + H+ + phosphate | cytosol | 6.3.1.2 | 483217.6.peg.1420 or 483217.6.peg.2172 or 483217.6.peg.4116 | -
glutaminase | L-glutamine + H2O => L-glutamate(1-) + Ammonium | cytosol | 1.4.1.13, 1.4.7.1, 3.5.1.2 | 483217.6.peg.1693 or 483217.6.peg.878 | -
Glutamate Decarboxylase | L-glutamate(1-) + H+ => 4-Aminobutanoate + CO2 | cytosol | 4.1.1.15 | 483217.6.peg.879 | -
glutamate dehydrogenase (NAD) | L-glutamate(1-) + H2O + NAD+ => 2-Oxoglutarate + H+ + NADH + Ammonium | cytosol | 1.4.1.2, 1.4.1.3, 1.4.1.4 | 483217.6.peg.187 or 483217.6.peg.193 | -
glutamate dehydrogenase (NADP) | L-glutamate(1-) + H2O + NADP+ <=> 2-Oxoglutarate + H+ + NADPH + Ammonium | cytosol | 1.4.1.13, 1.4.1.3, 1.4.1.4 | 483217.6.peg.187 or 483217.6.peg.193 | -
L-Glutamate:NADP+ oxidoreductase (transaminating) | 2 L-glutamate(1-) + NADP+ <=> 2-Oxoglutarate + L-glutamine + H+ + NADPH | cytosol | - | 483217.6.peg.762 and 483217.6.peg.763 | -
glutamate synthase (NADPH) | 2-Oxoglutarate + L-glutamine + H+ + NADPH => 2 L-glutamate(1-) + NADP+ | cytosol | 1.4.1.13 | 483217.6.peg.762 and 483217.6.peg.763 | -
1-pyrroline-5-carboxylate dehydrogenase | 1-Pyrroline-5-carboxylate + 2 H2O + NAD+ => L-glutamate(1-) + H+ + NADH | cytosol | 1.2.1.88, 1.5.1.12 | 483217.6.peg.1387 | -
1-pyrroline-5-carboxylate dehydrogenase | L-Glutamate 5-semialdehyde + H2O + NAD+ => L-glutamate(1-) + 2 H+ + NADH | cytosol | 1.2.1.88, 1.5.1.12 | 483217.6.peg.1387 | -

Genes: 483217.6.peg.1420, 483217.6.peg.2172, 483217.6.peg.4116, 483217.6.peg.879, 483217.6.peg.187, 483217.6.peg.193, 483217.6.peg.1693, 483217.6.peg.878, 483217.6.peg.762, 483217.6.peg.763, 483217.6.peg.4313, 483217.6.peg.1387